One subsystem of AGORA 1.03 Olsenella profusa F019501, a genome-scale metabolic model of Olsenella profusa F019501: 21 reactions and 28 genes.

1. alcohol dehydrogenase (glycerol), EC 1.1.1.21, 1.1.1.72
   D-Glyceraldehyde + H+ + NADH <=> Glycerol + NAD+  (cytosol)
   Genes: g.207382.CDS.1649 or g.207382.CDS.1917 or g.207382.CDS.788 or g.207382.CDS.1847 or g.207382.CDS.735

2. alcohol dehydrogenase (butanol), EC 1.1.1, 1.1.1.-
   butanol + NAD+ <=> Butanal + H+ + NADH  (cytosol)
   Genes: unknown gene and g.207382.CDS.947

3. Lactaldehyde Dehydrogenase, EC 1.2.1.22
   H2O + (S)-lactaldehyde + NAD+ => 2 H+ + (S)-lactate + NADH  (cytosol)
   Genes: g.207382.CDS.876

4. S lactate acetaldehyde lyase formate forming, irreversible
   (S)-lactate => acetaldehyde + Formate  (cytosol)
   Genes: g.207382.CDS.1272 or g.207382.CDS.2394

5. acetaldehyde dehydrogenase (acetylating), EC 1.2.1.10
   acetaldehyde + CoA + NAD+ <=> Acetyl-CoA + H+ + NADH  (cytosol)
   Genes: g.207382.CDS.1917 or g.207382.CDS.788

6. Acetyl-CoA:carbon-dioxide ligase (ADP-forming)
   Acetyl-CoA + Carboxybiotin-carboxyl-carrier protein => Holocarboxylase (biotin covalent bound to Lys residue of apoC) + Malonyl-CoA  (cytosol)
   Genes: g.207382.CDS.1121 and unknown gene

7. Pyruvate-flavodoxin oxidoreductase (EC 1.2.7.-)
   Acetyl-CoA + CO2 + Reduced ferredoxin <=> CoA + Oxidized ferredoxin + H+ + pyruvate  (cytosol)
   Genes: g.207382.CDS.1305

8. D-Lactate Dehydrogenase, EC 1.1.1.28
   (R)-lactate + NAD+ <=> H+ + NADH + pyruvate  (cytosol)
   Genes: g.207382.CDS.1123 or g.207382.CDS.1123

9. pyruvate formate lyase, EC 2.3.1.54
   CoA + pyruvate => Acetyl-CoA + Formate  (cytosol)
   Genes: (g.207382.CDS.1447 or g.207382.CDS.1706 or g.207382.CDS.1241) or (g.207382.CDS.1614 or g.207382.CDS.1053 or g.207382.CDS.1087)

10. phosphotransacetylase, EC 2.3.1.8
   Acetyl-CoA + phosphate <=> Acetyl phosphate + CoA  (cytosol)
   Genes: g.207382.CDS.1998

11. acetate kinase, EC 2.7.2.1, 2.7.2.15
   acetate + ATP <=> Acetyl phosphate + ADP  (cytosol)
   Genes: g.207382.CDS.1623

12. acylphosphatase (2), EC 3.6.1.7
   Acetyl phosphate + H2O => acetate + H+ + phosphate  (cytosol)
   Genes: g.207382.CDS.367

13. Pyrophosphate:acetate phosphotransferase
   acetate + Diphosphate => Acetyl phosphate + phosphate  (cytosol)
   Genes: g.207382.CDS.435 or g.207382.CDS.24

14. L-Lactate dehydrogenase, irreversible
   2 Ferricytochrome c + (S)-lactate => 2 Ferrocytochrome C + 2 H+ + pyruvate  (cytosol)
   Genes: g.207382.CDS.182 or g.207382.CDS.2176

15. L-Lactate dehydrogenase (ubiquinone), EC 1.1.2.3
   (S)-lactate + Ubiquinone-8 => pyruvate + Ubiquinol-8  (cytosol)
   Genes: g.207382.CDS.182 or g.207382.CDS.2176

16. L-Lactate dehydrogenase (menaquinone), EC 1.1.2.3
   (S)-lactate + Menaquinone 8 => Menaquinol 8 + pyruvate  (cytosol)
   Genes: g.207382.CDS.182 or g.207382.CDS.2176

17. phosphoenolpyruvate carboxylase, reversible
   H+ + Oxaloacetate + phosphate <=> CO2 + H2O + Phosphoenolpyruvate  (cytosol)
   Genes: g.207382.CDS.1999

18. D-Lactate dehydrogenase irreversible
   2 Ferricytochrome c + (R)-lactate => 2 Ferrocytochrome C + 2 H+ + pyruvate  (cytosol)
   Genes: g.207382.CDS.1123

19. Hydroxyacylglutathione Hydrolase, EC 3.1.2.6
   H2O + (R)-S-lactoylglutathionate(1-) => Reduced glutathione + H+ + (R)-lactate  (cytosol)
   Genes: g.207382.CDS.1613

20. Lactoylglutathione Lyase, EC 4.4.1.5
   Reduced glutathione + methylglyoxal => (R)-S-lactoylglutathionate(1-)  (cytosol)
   Genes: g.207382.CDS.158

21. D-lactate dehydrogenase
   (R)-lactate + Ubiquinone-8 => pyruvate + Ubiquinol-8  (cytosol)
   Genes: g.207382.CDS.1123

Subsystem: Pyruvate metabolism